A KEGG organism pathway
Organism: Arcobacter aquimarinus (Prokaryotes > Bacteria > Campylobacterota > Arcobacter) (part 2 of 6)
Genes are placed on KEGG's reference pathway by orthology. The organism may not use every step.

Reaction sequence 7:
(5) N-(5'-Phospho-D-1'-ribulosylformimino)-5-amino-1-(5''-phospho-D-ribosyl)-4-imidazolecarboxamide <=> D-erythro-1-(Imidazol-4-yl)glycerol 3-phosphate. N-(5'-Phospho-D-1'-ribulosylformimino)-5-amino-1-(5''-phospho-D-ribosyl)-4-imidazolecarboxamide + L-Glutamine <=> D-erythro-1-(Imidazol-4-yl)glycerol 3-phosphate + 1-(5'-Phosphoribosyl)-5-amino-4-imidazolecarboxamide + L-Glutamate (R04558, EC 4.3.2.10). Catalysed by imidazole glycerol-phosphate synthase subunit HisF: hisF (AAQM_0056); imidazole glycerol-phosphate synthase subunit HisH: hisH (AAQM_0525).
(6) D-erythro-1-(Imidazol-4-yl)glycerol 3-phosphate <=> 3-(Imidazol-4-yl)-2-oxopropyl phosphate. D-erythro-1-(Imidazol-4-yl)glycerol 3-phosphate <=> 3-(Imidazol-4-yl)-2-oxopropyl phosphate + H2O (R03457, EC 4.2.1.19). Catalysed by imidazoleglycerol-phosphate dehydratase: hisB (AAQM_1073).
(7) 3-(Imidazol-4-yl)-2-oxopropyl phosphate <=> L-Histidinol phosphate. L-Histidinol phosphate + 2-Oxoglutarate <=> 3-(Imidazol-4-yl)-2-oxopropyl phosphate + L-Glutamate (R03243, EC 2.6.1.9). Catalysed by histidinol-phosphate aminotransferase: hisC (AAQM_2281).
(8) L-Histidinol phosphate <=> L-Histidinol. L-Histidinol phosphate + H2O <=> L-Histidinol + Orthophosphate (R03013, EC 3.1.3.15). Catalysed by histidinol-phosphatase (PHP family): hisJ (AAQM_2167).
(9) L-Histidinol <=> L-Histidinal. L-Histidinol + NAD+ <=> L-Histidinal + NADH + H+ (R03012, EC 1.1.1.23). Catalysed by histidinol dehydrogenase: hisD (AAQM_0447).
(10) L-Histidinal <=> L-Histidine. L-Histidinal + H2O + NAD+ <=> L-Histidine + NADH + H+ (R01163, EC 1.1.1.23). Catalysed by histidinol dehydrogenase: hisD.

Reaction sequence 8:
(1) L-Aspartate <=> 4-Phospho-L-aspartate. ATP + L-Aspartate <=> ADP + 4-Phospho-L-aspartate (R00480, EC 2.7.2.4). Catalysed by aspartate kinase: lysC (AAQM_1270).
(2) 4-Phospho-L-aspartate <=> L-Aspartate 4-semialdehyde. L-Aspartate 4-semialdehyde + Orthophosphate + NADP+ <=> 4-Phospho-L-aspartate + NADPH + H+ (R02291, EC 1.2.1.11). Catalysed by aspartate-semialdehyde dehydrogenase: asd (AAQM_1958).
(3) L-Aspartate 4-semialdehyde <=> (2S,4S)-4-Hydroxy-2,3,4,5-tetrahydrodipicolinate. L-Aspartate 4-semialdehyde + Pyruvate <=> (2S,4S)-4-Hydroxy-2,3,4,5-tetrahydrodipicolinate + H2O (R10147, EC 4.3.3.7). Catalysed by 4-hydroxy-tetrahydrodipicolinate synthase: dapA (AAQM_0899).
(4) (2S,4S)-4-Hydroxy-2,3,4,5-tetrahydrodipicolinate <=> 2,3,4,5-Tetrahydrodipicolinate. 2,3,4,5-Tetrahydrodipicolinate + NAD+ + H2O <=> (2S,4S)-4-Hydroxy-2,3,4,5-tetrahydrodipicolinate + NADH + H+ (R04198, EC 1.17.1.8). Catalysed by 4-hydroxy-tetrahydrodipicolinate reductase: dapB (AAQM_2266). Alternatively: 2,3,4,5-Tetrahydrodipicolinate + NADP+ + H2O <=> (2S,4S)-4-Hydroxy-2,3,4,5-tetrahydrodipicolinate + NADPH + H+ (R04199, EC 1.17.1.8). Catalysed by 4-hydroxy-tetrahydrodipicolinate reductase: dapB.
(5) 2,3,4,5-Tetrahydrodipicolinate <=> N-Succinyl-2-L-amino-6-oxoheptanedioate. Succinyl-CoA + 2,3,4,5-Tetrahydrodipicolinate + H2O <=> CoA + N-Succinyl-2-L-amino-6-oxoheptanedioate (R04365, EC 2.3.1.117). Catalysed by 2,3,4,5-tetrahydropyridine-2,6-dicarboxylate N-succinyltransferase: dapD (AAQM_1602).
(6) N-Succinyl-2-L-amino-6-oxoheptanedioate <=> N-Succinyl-LL-2,6-diaminoheptanedioate. N-Succinyl-LL-2,6-diaminoheptanedioate + 2-Oxoglutarate <=> N-Succinyl-2-L-amino-6-oxoheptanedioate + L-Glutamate (R04475, EC 2.6.1.17). Catalysed by acetylornithine/N-succinyldiaminopimelate aminotransferase: argD (AAQM_0325), argDII (AAQM_1685).
(7) N-Succinyl-LL-2,6-diaminoheptanedioate <=> LL-2,6-Diaminoheptanedioate. N-Succinyl-LL-2,6-diaminoheptanedioate + H2O <=> Succinate + LL-2,6-Diaminoheptanedioate (R02734, EC 3.5.1.18). Catalysed by succinyl-diaminopimelate desuccinylase: dapE (AAQM_1109).
(8) LL-2,6-Diaminoheptanedioate <=> meso-2,6-Diaminoheptanedioate (R02735, EC 5.1.1.7). Catalysed by diaminopimelate epimerase: dapF (AAQM_0101).
(9) meso-2,6-Diaminoheptanedioate <=> L-Lysine. meso-2,6-Diaminoheptanedioate <=> L-Lysine + CO2 (R00451, EC 4.1.1.20). Catalysed by diaminopimelate decarboxylase: lysA (AAQM_2283).

Reaction sequence 9 (genes listed for only part of it):
(1) L-Aspartate <=> 4-Phospho-L-aspartate. Reaction R00480 (lysC), as in step 1 of reaction sequence 8.
(2) 4-Phospho-L-aspartate <=> L-Aspartate 4-semialdehyde. Reaction R02291 (asd), as in step 2 of reaction sequence 8.
(3) L-Aspartate 4-semialdehyde <=> L-Homoserine. L-Homoserine + NAD+ <=> L-Aspartate 4-semialdehyde + NADH + H+ (R01773, EC 1.1.1.3). Catalysed by homoserine dehydrogenase: hom (AAQM_0071). Alternatively: L-Homoserine + NADP+ <=> L-Aspartate 4-semialdehyde + NADPH + H+ (R01775, EC 1.1.1.3). Catalysed by homoserine dehydrogenase: hom.
(4) L-Homoserine <=> O-Succinyl-L-homoserine. Succinyl-CoA + L-Homoserine <=> CoA + O-Succinyl-L-homoserine (R01777, EC 2.3.1.46). Catalysed by homoserine O-acetyltransferase/O-succinyltransferase: metX (AAQM_1103).
(5) O-Succinyl-L-homoserine <=> L-Cystathionine. O-Succinyl-L-homoserine + L-Cysteine <=> L-Cystathionine + Succinate (R03260, EC 2.5.1.48). Catalysed by cystathionine gamma-synthase: AAQM_1891.
(6) From the product of step 3: L-Homoserine <=> O-Phospho-L-homoserine. ATP + L-Homoserine <=> ADP + O-Phospho-L-homoserine (R01771, EC 2.7.1.39). Catalysed by homoserine kinase: thrB (AAQM_2239).
(7) O-Phospho-L-homoserine <=> L-Cystathionine. Reaction R13363. No gene is listed for this step.
(8) L-Cystathionine <=> L-Homocysteine. L-Cystathionine + H2O <=> L-Homocysteine + Ammonia + Pyruvate (R01286, EC 4.4.1.13). Catalysed by cysteine-S-conjugate beta-lyase: metC (AAQM_1890); cysteine-S-conjugate beta-lyase: AAQM_0385.
(9) L-Homocysteine <=> L-Methionine. 5-Methyltetrahydrofolate + L-Homocysteine <=> Tetrahydrofolate + L-Methionine (R00946, EC 2.1.1.13). Catalysed by 5-methyltetrahydrofolate--homocysteine methyltransferase: metH (AAQM_0131). Alternatively: 5-Methyltetrahydropteroyltri-L-glutamate + L-Homocysteine <=> Tetrahydropteroyltri-L-glutamate + L-Methionine (R04405, EC 2.1.1.14). Catalysed by 5-methyltetrahydropteroyltriglutamate--homocysteine methyltransferase: metE (AAQM_2205).

Reaction sequence 10:
(1) ADP <=> dADP. dADP + Thioredoxin disulfide + H2O <=> Thioredoxin + ADP (R02017, EC 1.17.4.1). Catalysed by ribonucleoside-diphosphate reductase alpha chain: nrdA (AAQM_0012); ribonucleoside-diphosphate reductase beta chain: nrdB (AAQM_0013).
(2) dADP <=> dATP. ATP + dADP <=> ADP + dATP (R01137, EC 2.7.4.6). Catalysed by nucleoside-diphosphate kinase: ndk (AAQM_0338).
(3) New starting compound: GDP <=> dGDP. dGDP + Thioredoxin disulfide + H2O <=> GDP + Thioredoxin (R02019, EC 1.17.4.1). Catalysed by ribonucleoside-diphosphate reductase alpha chain: nrdA; ribonucleoside-diphosphate reductase beta chain: nrdB.
(4) dGDP <=> dGTP. ATP + dGDP <=> ADP + dGTP (R01857, EC 2.7.4.6). Catalysed by nucleoside-diphosphate kinase: ndk.
(5) New starting compound: CDP <=> dCDP. dCDP + Thioredoxin disulfide + H2O <=> Thioredoxin + CDP (R02024, EC 1.17.4.1). Catalysed by ribonucleoside-diphosphate reductase alpha chain: nrdA; ribonucleoside-diphosphate reductase beta chain: nrdB.
(6) dCDP <=> dCTP. ATP + dCDP <=> ADP + dCTP (R02326, EC 2.7.4.6). Catalysed by nucleoside-diphosphate kinase: ndk.
(7) New starting compound: UDP <=> dUDP. dUDP + Thioredoxin disulfide + H2O <=> Thioredoxin + UDP (R02018, EC 1.17.4.1). Catalysed by ribonucleoside-diphosphate reductase alpha chain: nrdA; ribonucleoside-diphosphate reductase beta chain: nrdB.
(8) dUDP <=> dUTP. ATP + dUDP <=> ADP + dUTP (R02331, EC 2.7.4.6). Catalysed by nucleoside-diphosphate kinase: ndk.

Reaction sequence 11:
(1) Oxaloacetate <=> Phosphoenolpyruvate. ATP + Oxaloacetate <=> ADP + Phosphoenolpyruvate + CO2 (R00341, EC 4.1.1.49). Catalysed by phosphoenolpyruvate carboxykinase (ATP): pckA (AAQM_1292).
(2) Phosphoenolpyruvate <=> 2-Phospho-D-glycerate. 2-Phospho-D-glycerate <=> Phosphoenolpyruvate + H2O (R00658, EC 4.2.1.11). Catalysed by enolase 1/2/3: eno (AAQM_2387).
(3) 2-Phospho-D-glycerate <=> 3-Phospho-D-glycerate (R01518, EC 5.4.2.12). Catalysed by 2,3-bisphosphoglycerate-independent phosphoglycerate mutase: pgm (AAQM_2163).
(4) 3-Phospho-D-glycerate <=> 3-Phospho-D-glyceroyl phosphate. ATP + 3-Phospho-D-glycerate <=> ADP + 3-Phospho-D-glyceroyl phosphate (R01512, EC 2.7.2.3). Catalysed by phosphoglycerate kinase: pgk (AAQM_2286).
(5) 3-Phospho-D-glyceroyl phosphate <=> D-Glyceraldehyde 3-phosphate. D-Glyceraldehyde 3-phosphate + Orthophosphate + NAD+ <=> 3-Phospho-D-glyceroyl phosphate + NADH + H+ (R01061, EC 1.2.1.12). Catalysed by glyceraldehyde 3-phosphate dehydrogenase (phosphorylating): AAQM_0105, gapA (AAQM_2287).
(6) D-Glyceraldehyde 3-phosphate <=> Glycerone phosphate (R01015, EC 5.3.1.1). Catalysed by triosephosphate isomerase (TIM): tpiA (AAQM_2285).
(7) Glycerone phosphate + D-Glyceraldehyde 3-phosphate <=> D-Fructose 1,6-bisphosphate. D-Fructose 1,6-bisphosphate <=> Glycerone phosphate + D-Glyceraldehyde 3-phosphate (R01068, EC 4.1.2.13). Catalysed by fructose-bisphosphate aldolase, class II: fbaA (AAQM_0431).
(8) D-Fructose 1,6-bisphosphate <=> D-Fructose 6-phosphate. D-Fructose 1,6-bisphosphate + H2O <=> D-Fructose 6-phosphate + Orthophosphate (R00762, EC 3.1.3.11). Catalysed by fructose-1,6-bisphosphatase I: fbp (AAQM_1284).

Reaction sequence 12:
(1) GTP <=> Formamidopyrimidine nucleoside triphosphate. GTP + H2O <=> Formamidopyrimidine nucleoside triphosphate (R00428, EC 3.5.4.16). Catalysed by GTP cyclohydrolase IA: folE (AAQM_1848); GTP cyclohydrolase I: AAQM_2126.
(2) Formamidopyrimidine nucleoside triphosphate <=> 2,5-Diaminopyrimidine nucleoside triphosphate. Formamidopyrimidine nucleoside triphosphate + H2O <=> 2,5-Diaminopyrimidine nucleoside triphosphate + Formate (R05046, EC 3.5.4.16). Catalysed by GTP cyclohydrolase IA: folE; GTP cyclohydrolase I: AAQM_2126.
(3) 2,5-Diaminopyrimidine nucleoside triphosphate <=> 2,5-Diamino-6-(5'-triphosphoryl-3',4'-trihydroxy-2'-oxopentyl)-amino-4-oxopyrimidine (R05048, EC 3.5.4.16). Catalysed by GTP cyclohydrolase IA: folE; GTP cyclohydrolase I: AAQM_2126.
(4) 2,5-Diamino-6-(5'-triphosphoryl-3',4'-trihydroxy-2'-oxopentyl)-amino-4-oxopyrimidine <=> 7,8-Dihydroneopterin 3'-triphosphate. 7,8-Dihydroneopterin 3'-triphosphate + H2O <=> 2,5-Diamino-6-(5'-triphosphoryl-3',4'-trihydroxy-2'-oxopentyl)-amino-4-oxopyrimidine (R04639, EC 3.5.4.16). Catalysed by GTP cyclohydrolase IA: folE; GTP cyclohydrolase I: AAQM_2126.
(5) 7,8-Dihydroneopterin 3'-triphosphate <=> 6-Carboxy-5,6,7,8-tetrahydropterin. 7,8-Dihydroneopterin 3'-triphosphate + H2O <=> 6-Carboxy-5,6,7,8-tetrahydropterin + Acetaldehyde + Triphosphate (R09959, EC 4.1.2.50). Catalysed by 6-pyruvoyltetrahydropterin/6-carboxytetrahydropterin synthase: AAQM_0756, queD (AAQM_2220).
(6) 6-Carboxy-5,6,7,8-tetrahydropterin <=> 7-Carboxy-7-carbaguanine. 6-Carboxy-5,6,7,8-tetrahydropterin <=> 7-Carboxy-7-carbaguanine + Ammonia (R10002, EC 4.3.99.3). Catalysed by 7-carboxy-7-deazaguanine synthase: queE (AAQM_2221).
(7) 7-Carboxy-7-carbaguanine <=> 7-Cyano-7-carbaguanine. 2 ATP + Ammonia + 7-Carboxy-7-carbaguanine <=> 2 AMP + 2 Diphosphate + 7-Cyano-7-carbaguanine (R09978, EC 6.3.4.20). Catalysed by 7-cyano-7-deazaguanine synthase: queC (AAQM_2219).
(8) 7-Cyano-7-carbaguanine <=> 7-Aminomethyl-7-carbaguanine. 7-Aminomethyl-7-carbaguanine + 2 NADP+ <=> 7-Cyano-7-carbaguanine + 2 NADPH + 2 H+ (R07605, EC 1.7.1.13). Catalysed by 7-cyano-7-deazaguanine reductase: queF (AAQM_0005).

Reaction sequence 13:
(1) Phosphoenolpyruvate + D-Erythrose 4-phosphate <=> 2-Dehydro-3-deoxy-D-arabino-heptonate 7-phosphate. Phosphoenolpyruvate + D-Erythrose 4-phosphate + H2O <=> 2-Dehydro-3-deoxy-D-arabino-heptonate 7-phosphate + Orthophosphate (R01826, EC 2.5.1.54). Catalysed by 3-deoxy-7-phosphoheptulonate synthase: aroG (AAQM_0290).
(2) 2-Dehydro-3-deoxy-D-arabino-heptonate 7-phosphate <=> 3-Dehydroquinate. 2-Dehydro-3-deoxy-D-arabino-heptonate 7-phosphate <=> 3-Dehydroquinate + Orthophosphate (R03083, EC 4.2.3.4). Catalysed by 3-dehydroquinate synthase: aroB (AAQM_1523).
(3) 3-Dehydroquinate <=> 3-Dehydroshikimate. 3-Dehydroquinate <=> 3-Dehydroshikimate + H2O (R03084, EC 4.2.1.10). Catalysed by 3-dehydroquinate dehydratase II: aroD (AAQM_0537).
(4) 3-Dehydroshikimate <=> Shikimate. Shikimate + NADP+ <=> 3-Dehydroshikimate + NADPH + H+ (R02413, EC 1.1.1.25). Catalysed by shikimate dehydrogenase: aroE (AAQM_1324).
(5) Shikimate <=> Shikimate 3-phosphate. ATP + Shikimate <=> ADP + Shikimate 3-phosphate (R02412, EC 2.7.1.71). Catalysed by shikimate kinase: aroK (AAQM_0446).
(6) Shikimate 3-phosphate <=> 5-O-(1-Carboxyvinyl)-3-phosphoshikimate. Phosphoenolpyruvate + Shikimate 3-phosphate <=> Orthophosphate + 5-O-(1-Carboxyvinyl)-3-phosphoshikimate (R03460, EC 2.5.1.19). Catalysed by 3-phosphoshikimate 1-carboxyvinyltransferase: aroA (AAQM_2229).
(7) 5-O-(1-Carboxyvinyl)-3-phosphoshikimate <=> Chorismate. 5-O-(1-Carboxyvinyl)-3-phosphoshikimate <=> Chorismate + Orthophosphate (R01714, EC 4.2.3.5). Catalysed by chorismate synthase: aroC (AAQM_0666).

Reaction sequence 14:
(1) Oxaloacetate + Acetyl-CoA <=> Citrate. Citrate + CoA <=> Acetyl-CoA + H2O + Oxaloacetate (R00351, EC 2.3.3.1, 2.3.3.5). Catalysed by citrate synthase: gltA (AAQM_0379); 2-methylcitrate synthase: prpC (AAQM_0351).
(2) Citrate <=> Isocitrate. Citrate <=> cis-Aconitate + H2O (R01325, EC 4.2.1.3). Catalysed by aconitate hydratase 2 / 2-methylisocitrate dehydratase: acnB (AAQM_1647). Then: Isocitrate <=> cis-Aconitate + H2O (R01900, EC 4.2.1.3). Catalysed by aconitate hydratase 2 / 2-methylisocitrate dehydratase: acnB. Alternatively: Citrate <=> Isocitrate (R01324, EC 4.2.1.3). Catalysed by aconitate hydratase 2 / 2-methylisocitrate dehydratase: acnB.
(3) Isocitrate <=> 2-Oxoglutarate. Isocitrate + NADP+ <=> Oxalosuccinate + NADPH + H+ (R01899, EC 1.1.1.42). Catalysed by isocitrate dehydrogenase: icd (AAQM_1188). Then: Oxalosuccinate <=> 2-Oxoglutarate + CO2 (R00268, EC 1.1.1.42). Catalysed by isocitrate dehydrogenase: icd. Alternatively: Isocitrate + NADP+ <=> 2-Oxoglutarate + CO2 + NADPH + H+ (R00267, EC 1.1.1.42). Catalysed by isocitrate dehydrogenase: icd.

Reaction sequence 15:
(1) D-Fructose 6-phosphate <=> D-Glucosamine 6-phosphate. L-Glutamine + D-Fructose 6-phosphate <=> L-Glutamate + D-Glucosamine 6-phosphate (R00768, EC 2.6.1.16). Catalysed by glutamine---fructose-6-phosphate transaminase (isomerizing): glmS (AAQM_0507).
(2) D-Glucosamine 6-phosphate <=> alpha-D-Glucosamine 1-phosphate. alpha-D-Glucosamine 1-phosphate <=> D-Glucosamine 6-phosphate (R02060, EC 5.4.2.10). Catalysed by phosphoglucosamine mutase: glmM (AAQM_0172).
(3) alpha-D-Glucosamine 1-phosphate <=> N-Acetyl-alpha-D-glucosamine 1-phosphate. Acetyl-CoA + alpha-D-Glucosamine 1-phosphate <=> CoA + N-Acetyl-alpha-D-glucosamine 1-phosphate (R05332, EC 2.3.1.157). Catalysed by bifunctional UDP-N-acetylglucosamine pyrophosphorylase / glucosamine-1-phosphate N-acetyltransferase: glmU (AAQM_2364).
(4) N-Acetyl-alpha-D-glucosamine 1-phosphate <=> UDP-N-acetyl-alpha-D-glucosamine. UTP + N-Acetyl-alpha-D-glucosamine 1-phosphate <=> Diphosphate + UDP-N-acetyl-alpha-D-glucosamine (R00416, EC 2.7.7.23). Catalysed by bifunctional UDP-N-acetylglucosamine pyrophosphorylase / glucosamine-1-phosphate N-acetyltransferase: glmU.
(5) UDP-N-acetyl-alpha-D-glucosamine <=> UDP-N-acetyl-3-(1-carboxyvinyl)-D-glucosamine. Phosphoenolpyruvate + UDP-N-acetyl-alpha-D-glucosamine <=> UDP-N-acetyl-3-(1-carboxyvinyl)-D-glucosamine + Orthophosphate (R00660, EC 2.5.1.7). Catalysed by UDP-N-acetylglucosamine 1-carboxyvinyltransferase: murA (AAQM_2046).
(6) UDP-N-acetyl-3-(1-carboxyvinyl)-D-glucosamine <=> UDP-N-acetylmuramate. UDP-N-acetylmuramate + NAD+ <=> UDP-N-acetyl-3-(1-carboxyvinyl)-D-glucosamine + NADH + H+ (R03191, EC 1.3.1.98). Catalysed by UDP-N-acetylmuramate dehydrogenase: murB (AAQM_2393). Alternatively: UDP-N-acetylmuramate + NADP+ <=> UDP-N-acetyl-3-(1-carboxyvinyl)-D-glucosamine + NADPH + H+ (R03192, EC 1.3.1.98). Catalysed by UDP-N-acetylmuramate dehydrogenase: murB.

Reaction sequence 16:
(1) Chorismate <=> Anthranilate. Chorismate + Ammonia <=> Anthranilate + Pyruvate + H2O (R00985, EC 4.1.3.27). Catalysed by anthranilate synthase component I: trpE (AAQM_1770); anthranilate synthase component II: trpG (AAQM_2184). Alternatively: Chorismate + L-Glutamine <=> Anthranilate + Pyruvate + L-Glutamate (R00986, EC 4.1.3.27). Catalysed by anthranilate synthase component I: trpE; anthranilate synthase component II: trpG.
(2) Anthranilate <=> N-(5-Phospho-D-ribosyl)anthranilate. N-(5-Phospho-D-ribosyl)anthranilate + Diphosphate <=> Anthranilate + 5-Phospho-alpha-D-ribose 1-diphosphate (R01073, EC 2.4.2.18). Catalysed by anthranilate phosphoribosyltransferase: AAQM_0418, trpD (AAQM_1479).
(3) N-(5-Phospho-D-ribosyl)anthranilate <=> 1-(2-Carboxyphenylamino)-1-deoxy-D-ribulose 5-phosphate (R03509, EC 5.3.1.24). Catalysed by phosphoribosylanthranilate isomerase: trpF (AAQM_0882).
(4) 1-(2-Carboxyphenylamino)-1-deoxy-D-ribulose 5-phosphate <=> Indoleglycerol phosphate. 1-(2-Carboxyphenylamino)-1-deoxy-D-ribulose 5-phosphate <=> Indoleglycerol phosphate + CO2 + H2O (R03508, EC 4.1.1.48). Catalysed by indole-3-glycerol phosphate synthase: trpC (AAQM_0892).
(5) Indoleglycerol phosphate <=> L-Tryptophan. L-Serine + Indoleglycerol phosphate <=> L-Tryptophan + D-Glyceraldehyde 3-phosphate + H2O (R02722, EC 4.2.1.20). Catalysed by tryptophan synthase alpha chain: trpA (AAQM_1941); tryptophan synthase beta chain: trpB2 (AAQM_1490), trpB1 (AAQM_1758).

Reaction sequence 17:
(1) L-Glutamate <=> N-Acetyl-L-glutamate. Acetyl-CoA + L-Glutamate <=> CoA + N-Acetyl-L-glutamate (R00259, EC 2.3.1.1). Catalysed by amino-acid N-acetyltransferase: AAQM_1078; glutamate N-acetyltransferase / amino-acid N-acetyltransferase: argJ (AAQM_1961).
(2) N-Acetyl-L-glutamate <=> N-Acetyl-L-glutamate 5-phosphate. ATP + N-Acetyl-L-glutamate <=> ADP + N-Acetyl-L-glutamate 5-phosphate (R02649, EC 2.7.2.8). Catalysed by acetylglutamate kinase: argB (AAQM_2210).
(3) N-Acetyl-L-glutamate 5-phosphate <=> N-Acetyl-L-glutamate 5-semialdehyde. N-Acetyl-L-glutamate 5-semialdehyde + Orthophosphate + NADP+ <=> N-Acetyl-L-glutamate 5-phosphate + NADPH + H+ (R03443, EC 1.2.1.38). Catalysed by N-acetyl-gamma-glutamyl-phosphate reductase: argC (AAQM_1797).
(4) N-Acetyl-L-glutamate 5-semialdehyde <=> N-Acetylornithine. N-Acetylornithine + 2-Oxoglutarate <=> N-Acetyl-L-glutamate 5-semialdehyde + L-Glutamate (R02283, EC 2.6.1.11). Catalysed by acetylornithine/N-succinyldiaminopimelate aminotransferase: argD, argDII.
(5) N-Acetylornithine <=> L-Ornithine. N-Acetylornithine + L-Glutamate <=> L-Ornithine + N-Acetyl-L-glutamate (R02282, EC 2.3.1.35). Catalysed by glutamate N-acetyltransferase / amino-acid N-acetyltransferase: argJ.

Reaction sequence 18:
(1) IMP <=> Xanthosine 5'-phosphate. IMP + NAD+ + H2O <=> Xanthosine 5'-phosphate + NADH + H+ (R01130, EC 1.1.1.205). Catalysed by IMP dehydrogenase: guaB (AAQM_1566).
(2) Xanthosine 5'-phosphate <=> GMP. ATP + Xanthosine 5'-phosphate + Ammonia <=> AMP + Diphosphate + GMP (R01230, EC 6.3.5.2). Catalysed by GMP synthase (glutamine-hydrolysing): guaA (AAQM_0960), AAQM_1032. Alternatively: ATP + Xanthosine 5'-phosphate + L-Glutamine + H2O <=> AMP + Diphosphate + GMP + L-Glutamate (R01231, EC 6.3.5.2). Catalysed by GMP synthase (glutamine-hydrolysing): guaA, AAQM_1032.
(3) GMP <=> GDP. ATP + GMP <=> ADP + GDP (R00332, EC 2.7.4.8). Catalysed by guanylate kinase: gmk (AAQM_0578).
(4) GDP <=> GTP. ATP + GDP <=> ADP + GTP (R00330, EC 2.7.4.6). Catalysed by nucleoside-diphosphate kinase: ndk.

Reaction sequence 19:
(1) UMP <=> UDP. ATP + UMP <=> ADP + UDP (R00158, EC 2.7.4.22). Catalysed by uridylate kinase: pyrH (AAQM_1774).
(2) UDP <=> UTP. ATP + UDP <=> ADP + UTP (R00156, EC 2.7.4.6). Catalysed by nucleoside-diphosphate kinase: ndk.
(3) UTP <=> CTP. ATP + UTP + Ammonia <=> ADP + Orthophosphate + CTP (R00571, EC 6.3.4.2). Catalysed by CTP synthase: pyrG (AAQM_2445). Alternatively: ATP + UTP + L-Glutamine + H2O <=> ADP + Orthophosphate + CTP + L-Glutamate (R00573, EC 6.3.4.2). Catalysed by CTP synthase: pyrG.
(4) CTP <=> CDP. ATP + CDP <=> ADP + CTP (R00570, EC 2.7.4.6). Catalysed by nucleoside-diphosphate kinase: ndk.

Reaction sequence 20:
(1) L-Aspartate <=> 4-Phospho-L-aspartate. Reaction R00480 (lysC), as in step 1 of reaction sequence 8.
(2) 4-Phospho-L-aspartate <=> L-Aspartate 4-semialdehyde. Reaction R02291 (asd), as in step 2 of reaction sequence 8.
(3) L-Aspartate 4-semialdehyde <=> L-2,4-Diaminobutanoate. L-Glutamate + L-Aspartate 4-semialdehyde <=> 2-Oxoglutarate + L-2,4-Diaminobutanoate (R06977, EC 2.6.1.76). Catalysed by diaminobutyrate-2-oxoglutarate transaminase: ectB (AAQM_0637).
(4) L-2,4-Diaminobutanoate <=> N(gamma)-Acetyldiaminobutyrate. L-2,4-Diaminobutanoate + Acetyl-CoA <=> N(gamma)-Acetyldiaminobutyrate + CoA (R06978, EC 2.3.1.178). Catalysed by L-2,4-diaminobutyric acid acetyltransferase: ectA (AAQM_0638).
(5) N(gamma)-Acetyldiaminobutyrate <=> Ectoine. N(gamma)-Acetyldiaminobutyrate <=> H2O + Ectoine (R06979, EC 4.2.1.108). Catalysed by L-ectoine synthase: ectC (AAQM_0636).

Reaction sequence 21:
(1) L-Aspartate <=> Iminoaspartate. L-Aspartate + Oxygen <=> Iminoaspartate + Hydrogen peroxide (R00481, EC 1.4.3.16). Catalysed by L-aspartate oxidase: nadB (AAQM_0959).
(2) Iminoaspartate <=> Quinolinate. Quinolinate + 2 H2O + Orthophosphate <=> Iminoaspartate + Glycerone phosphate (R04292, EC 2.5.1.72). Catalysed by quinolinate synthase: nadA (AAQM_2245).
(3) Quinolinate <=> Nicotinate D-ribonucleotide. Nicotinate D-ribonucleotide + Diphosphate + CO2 <=> Quinolinate + 5-Phospho-alpha-D-ribose 1-diphosphate (R03348, EC 2.4.2.19). Catalysed by nicotinate-nucleotide pyrophosphorylase (carboxylating): nadC (AAQM_2244).
(4) Nicotinate D-ribonucleotide <=> Deamino-NAD+. ATP + Nicotinate D-ribonucleotide <=> Diphosphate + Deamino-NAD+ (R03005, EC 2.7.7.18). Catalysed by nicotinate-nucleotide adenylyltransferase: nadD (AAQM_2288).
(5) Deamino-NAD+ <=> NAD+. ATP + Deamino-NAD+ + Ammonia <=> AMP + Diphosphate + NAD+ (R00189, EC 6.3.1.5). Catalysed by NAD+ synthase: nadE (AAQM_1402).

Reaction sequence 22:
(1) L-Valine <=> 3-Methyl-2-oxobutanoic acid. Reaction R01214 (ilvE), as in step 5 of reaction sequence 5.
(2) 3-Methyl-2-oxobutanoic acid <=> 2-Dehydropantoate. 5,10-Methylenetetrahydrofolate + 3-Methyl-2-oxobutanoic acid + H2O <=> Tetrahydrofolate + 2-Dehydropantoate (R01226, EC 2.1.2.11). Catalysed by 3-methyl-2-oxobutanoate hydroxymethyltransferase: panB (AAQM_1942).
(3) 2-Dehydropantoate <=> (R)-Pantoate. (R)-Pantoate + NADP+ <=> 2-Dehydropantoate + NADPH + H+ (R02472, EC 1.1.1.169). Catalysed by 2-dehydropantoate 2-reductase: panE (AAQM_0987).
(4) New starting compound: L-Aspartate <=> beta-Alanine. L-Aspartate <=> beta-Alanine + CO2 (R00489, EC 4.1.1.11). Catalysed by aspartate 1-decarboxylase: panD (AAQM_0491).
(5) (R)-Pantoate + beta-Alanine <=> Pantothenate. ATP + (R)-Pantoate + beta-Alanine <=> AMP + Diphosphate + Pantothenate (R02473, EC 6.3.2.1). Catalysed by pantoate--beta-alanine ligase: panC (AAQM_0283).

Reaction sequence 23:
(1) D-Fructose 6-phosphate + D-Glyceraldehyde 3-phosphate <=> D-Erythrose 4-phosphate + D-Xylulose 5-phosphate (R01067, EC 2.2.1.1). Catalysed by transketolase: tkt (AAQM_0245).
(2) D-Erythrose 4-phosphate + D-Fructose 6-phosphate <=> Sedoheptulose 7-phosphate + D-Glyceraldehyde 3-phosphate. Sedoheptulose 7-phosphate + D-Glyceraldehyde 3-phosphate <=> D-Erythrose 4-phosphate + D-Fructose 6-phosphate (R08575, EC 2.2.1.2). Catalysed by transaldolase: tal (AAQM_0289).
(3) Sedoheptulose 7-phosphate + D-Glyceraldehyde 3-phosphate <=> D-Ribose 5-phosphate + D-Xylulose 5-phosphate (R01641, EC 2.2.1.1). Catalysed by transketolase: tkt.
(4) D-Xylulose 5-phosphate <=> D-Ribulose 5-phosphate. D-Ribulose 5-phosphate <=> D-Xylulose 5-phosphate (R01529, EC 5.1.3.1). Catalysed by ribulose-phosphate 3-epimerase: rpe (AAQM_0881).
(5) D-Ribulose 5-phosphate <=> D-Ribose 5-phosphate. D-Ribose 5-phosphate <=> D-Ribulose 5-phosphate (R01056, EC 5.3.1.6). Catalysed by ribose 5-phosphate isomerase B: rpiB (AAQM_1786).

Reaction sequence 24:
(1) Pantothenate <=> D-4'-Phosphopantothenate. ATP + Pantothenate <=> ADP + D-4'-Phosphopantothenate (R03018, EC 2.7.1.33). Catalysed by type III pantothenate kinase: coaX (AAQM_0390).
(2) D-4'-Phosphopantothenate <=> (R)-4'-Phosphopantothenoyl-L-cysteine. CTP + D-4'-Phosphopantothenate + L-Cysteine <=> CMP + Diphosphate + (R)-4'-Phosphopantothenoyl-L-cysteine (R04231, EC 6.3.2.5). Catalysed by phosphopantothenoylcysteine decarboxylase / phosphopantothenate---cysteine ligase: dfp (AAQM_2363).
(3) (R)-4'-Phosphopantothenoyl-L-cysteine <=> Pantetheine 4'-phosphate. (R)-4'-Phosphopantothenoyl-L-cysteine <=> Pantetheine 4'-phosphate + CO2 (R03269, EC 4.1.1.36). Catalysed by phosphopantothenoylcysteine decarboxylase / phosphopantothenate---cysteine ligase: dfp.
(4) Pantetheine 4'-phosphate <=> Dephospho-CoA. ATP + Pantetheine 4'-phosphate <=> Diphosphate + Dephospho-CoA (R03035, EC 2.7.7.3). Catalysed by pantetheine-phosphate adenylyltransferase: coaD (AAQM_1063).
(5) Dephospho-CoA <=> CoA. ATP + Dephospho-CoA <=> ADP + CoA (R00130, EC 2.7.1.24). Catalysed by dephospho-CoA kinase: coaE (AAQM_0102).

Reaction sequence 25:
(1) Pimeloyl-[acyl-carrier protein] <=> 8-Amino-7-oxononanoate. Pimeloyl-[acyl-carrier protein] + L-Alanine <=> 8-Amino-7-oxononanoate + Acyl-carrier protein + CO2 (R10124, EC 2.3.1.47). Catalysed by 8-amino-7-oxononanoate synthase: bioF (AAQM_0318).
(2) New starting compound: Pimeloyl-CoA <=> 8-Amino-7-oxononanoate. Pimeloyl-CoA + L-Alanine <=> 8-Amino-7-oxononanoate + CoA + CO2 (R03210, EC 2.3.1.47). Catalysed by 8-amino-7-oxononanoate synthase: bioF.
(3) 8-Amino-7-oxononanoate <=> 7,8-Diaminononanoate. S-Adenosyl-L-methionine + 8-Amino-7-oxononanoate <=> S-Adenosyl-4-methylthio-2-oxobutanoate + 7,8-Diaminononanoate (R03231, EC 2.6.1.62). Catalysed by adenosylmethionine---8-amino-7-oxononanoate aminotransferase: bioA (AAQM_0645).
(4) 7,8-Diaminononanoate <=> Dethiobiotin. ATP + 7,8-Diaminononanoate + CO2 <=> ADP + Orthophosphate + Dethiobiotin (R03182, EC 6.3.3.3). Catalysed by dethiobiotin synthetase: bioD (AAQM_2069).
(5) Dethiobiotin <=> Biotin. Dethiobiotin + Sulfur donor + 2 S-Adenosyl-L-methionine + 2 e- + 2 H+ <=> Biotin + 2 L-Methionine + 2 5'-Deoxyadenosine (R01078, EC 2.8.1.6). Catalysed by biotin synthase: bioB (AAQM_2390).

Reaction sequence 26:
(1) GTP <=> (8S)-3',8-Cyclo-7,8-dihydroguanosine 5'-triphosphate. GTP + S-Adenosyl-L-methionine + Reduced acceptor <=> (8S)-3',8-Cyclo-7,8-dihydroguanosine 5'-triphosphate + 5'-Deoxyadenosine + L-Methionine + Acceptor (R09394, EC 4.1.99.22). Catalysed by GTP 3',8-cyclase: moaA (AAQM_0419).
(2) (8S)-3',8-Cyclo-7,8-dihydroguanosine 5'-triphosphate <=> Precursor Z. (8S)-3',8-Cyclo-7,8-dihydroguanosine 5'-triphosphate + H2O <=> Precursor Z + Diphosphate (R11372, EC 4.6.1.17). Catalysed by cyclic pyranopterin monophosphate synthase: moaC (AAQM_2456).
(3) Precursor Z <=> Molybdopterin. Precursor Z + 2 Thiocarboxy-[sulfur-carrier protein] <=> Molybdopterin + 2 Sulfur-carrier protein (R09395, EC 2.8.1.12). Catalysed by molybdopterin synthase catalytic subunit: moaE (AAQM_2169).
(4) Molybdopterin <=> Adenylated molybdopterin. ATP + Molybdopterin <=> Diphosphate + Adenylated molybdopterin (R09726, EC 2.7.7.75). Catalysed by molybdopterin adenylyltransferase: mogA (AAQM_1518).
(5) Adenylated molybdopterin <=> Molybdoenzyme molybdenum cofactor. Adenylated molybdopterin + Molybdate <=> Molybdoenzyme molybdenum cofactor + AMP + H2O (R09735, EC 2.10.1.1). Catalysed by molybdopterin molybdotransferase: moeA1 (AAQM_1214), moeA2 (AAQM_2218).

Reaction sequence 27:
(1) Chorismate <=> 3-[(1-Carboxyvinyl)oxy]benzoate. Chorismate <=> 3-[(1-Carboxyvinyl)oxy]benzoate + H2O (R10666, EC 4.2.1.151). Catalysed by chorismate dehydratase: mqnA2 (AAQM_2171).
(2) 3-[(1-Carboxyvinyl)oxy]benzoate <=> 6-Amino-6-deoxyfutalosine. S-Adenosyl-L-methionine + 3-[(1-Carboxyvinyl)oxy]benzoate + H2O <=> 6-Amino-6-deoxyfutalosine + L-Methionine + HCO3- (R10667, EC 2.5.1.120). Catalysed by aminodeoxyfutalosine synthase: AAQM_0315.
(3) 6-Amino-6-deoxyfutalosine <=> Dehypoxanthine futalosine. 6-Amino-6-deoxyfutalosine + H2O <=> Dehypoxanthine futalosine + Adenine (R10668, EC 3.2.2.30). Catalysed by adenosylhomocysteine/aminodeoxyfutalosine nucleosidase: pfs (AAQM_0696).
(4) Dehypoxanthine futalosine <=> Cyclic dehypoxanthine futalosine. Dehypoxanthine futalosine + S-Adenosyl-L-methionine <=> Cyclic dehypoxanthine futalosine + 5'-Deoxyadenosine + L-Methionine (R08588, EC 1.21.98.1). Catalysed by cyclic dehypoxanthinyl futalosine synthase: mqnC (AAQM_1276).
(5) Cyclic dehypoxanthine futalosine <=> 1,4-Dihydroxy-6-naphthoate. Cyclic dehypoxanthine futalosine <=> 1,4-Dihydroxy-6-naphthoate + Glycerone (R08589, EC 4.1.99.29). Catalysed by 5,8-dihydroxy-2-naphthoate synthase: mqnD (AAQM_2394).

The pathway described above: Metabolic pathways - Arcobacter aquimarinus
KEGG pathway aaqi01100
